One subsystem of Ruminococcus_2 (cgj-tang/MAMBO_MCMC_run), a genome-scale metabolic model of an organism or community that the file does not name: 7 reactions and 8 genes.
The model file names no subsystems; reactions are grouped by the subsystem or pathway that their identifiers have in BiGG, VMH, KEGG or MetaCyc, so a group may be only a fragment of its pathway.

- Maltose + Amylotriose <=> D-Glucose + Maltotetraose in the cytosol_0. Amylomaltase (maltotriose) (EC 2.4.1.25, 2.4.1.8, 3.2.1.20), encoded by kb|g.508.peg.3666.
- Maltose + Maltotetraose <=> D-Glucose + Maltopentaose in the cytosol_0. Amylomaltase (maltotetraose) (EC 2.4.1.25, 2.4.1.8, 3.2.1.20), encoded by kb|g.508.peg.3666.
- Maltose + Maltopentaose <=> D-Glucose + Maltohexaose in the cytosol_0. Amylomaltase (maltopentaose) (EC 2.4.1.25, 2.4.1.8, 3.2.1.20), encoded by kb|g.508.peg.3666.
- H2O + CELB => 2 D-Glucose in the cytosol_0. 1,4-beta-D-Glucan glucohydrolase (EC 3.2.1.21, 3.2.1.74), encoded by (kb|g.508.peg.3519) or (kb|g.508.peg.2410) or (kb|g.508.peg.124) or (kb|g.508.peg.199).
- H2O + CELB => 2 beta-D-Glucose in the cytosol_0. beta-D-Glucoside glucohydrolase (EC 3.2.1.21), encoded by (kb|g.508.peg.3519) or (kb|g.508.peg.2410) or (kb|g.508.peg.124) or (kb|g.508.peg.199).
- ATP + Glucose-1-phosphate <=> PPi + ADPglucose in the cytosol_0. ATP:alpha-D-glucose-1-phosphate adenyltransferase (EC 2.7.7.27), encoded by (kb|g.508.peg.1599) and (kb|g.508.peg.1786).
- H2O + Maltose => 2 D-Glucose in the cytosol_0. alpha-D-Glucoside glucohydrolase (EC 3.2.1.20), encoded by kb|g.508.peg.659.

Genes: kb|g.508.peg.3666, kb|g.508.peg.3519, kb|g.508.peg.2410, kb|g.508.peg.124, kb|g.508.peg.199, kb|g.508.peg.1599, kb|g.508.peg.1786, kb|g.508.peg.659

Subsystem: Starch and sucrose metabolism